D-Alanine metabolism in Lactococcus garvieae (strain ATCC 49156 / DSM 6783 / NCIMB 13208 / YT-3)
Subsystem of Path2Models BMID000000141281, a genome-scale metabolic model of Lactococcus garvieae (strain ATCC 49156 / DSM 6783 / NCIMB 13208 / YT-3). It holds 3 reactions and 7 genes.
The model assigns no subsystems; reactions are grouped by the KEGG pathway of their KEGG reaction, so a group may be only a fragment of its pathway. Arrows are two-way because the pipeline did not curate directions.

reaction | equation | compartment | EC | gene rule | PMID
MNXR614_i: D-alanine:D-alanine ligase (ADP-forming) | H(+) + D-alanyl-D-alanine + ADP + phosphate ⇌ 2 D-alanine zwitterion + ATP | intracellular | 6.3.2.4 | LCGT_0213 or MetaCyc_GH14_223_MONOMER | -
MNXR626_i: alanine racemase | D-alanine zwitterion ⇌ L-alanine zwitterion | intracellular | 5.1.1.1 | LCGT_0561 or MetaCyc_GH14_575_MONOMER | -
MNXR6700_i: D-Alanine:poly(ribitol phosphate) ligase (AMP-forming) | H(+) + diphosphate(3-) + AMP + O-D-alanyl-poly(ribitol phosphate) ⇌ D-alanine zwitterion + poly(ribitol phosphate) + ATP | intracellular | 6.1.1.13 | LCGT_0955 or LCGT_0957 or MetaCyc_GH14_973_MONOMER | -

Genes: LCGT_0213, MetaCyc_GH14_223_MONOMER, LCGT_0561, MetaCyc_GH14_575_MONOMER, LCGT_0955, LCGT_0957, MetaCyc_GH14_973_MONOMER